Pathway: Peroxisome - Streptococcus pyogenes MGAS315 (serotype M3)
KEGG pathway spg04146
Organism: Streptococcus pyogenes MGAS315 (serotype M3) (Prokaryotes > Bacteria > Bacilli > Streptococcus)
Genes are placed on KEGG's reference pathway by orthology. The organism may not use every step.
Class: Cellular Processes > Transport and catabolism

Genes:
mvaK1 (SpyM3_0595): mevalonate kinase [K00869; EC 2.7.1.36]
sodM (SpyM3_1071): superoxide dismutase (Mn) [K04564; EC 1.15.1.1]
